Pathway: Amino sugar and nucleotide sugar metabolism - Brevundimonas sp. LM2
KEGG pathway brl00520
Organism: Brevundimonas sp. LM2 (Prokaryotes > Bacteria > Alphaproteobacteria > Brevundimonas)
Derived from the reference map by orthology, which does not show that the pathway is active here.
Class: Metabolism > Glycan biosynthesis and metabolism

UDP-MurNAc biosynthesis, Fru-6P => UDP-MurNAc (module M00995, complete in this genome)
(1) D-Fructose 6-phosphate => D-Glucosamine 6-phosphate. L-Glutamine + D-Fructose 6-phosphate <=> L-Glutamate + D-Glucosamine 6-phosphate (R00768, EC 2.6.1.16). Catalysed by glutamine---fructose-6-phosphate transaminase (isomerizing): BZG35_02630.
(2) D-Glucosamine 6-phosphate <=> alpha-D-Glucosamine 1-phosphate. alpha-D-Glucosamine 1-phosphate <=> D-Glucosamine 6-phosphate (R02060, EC 5.4.2.10). Catalysed by phosphoglucosamine mutase: BZG35_02635.
(3) alpha-D-Glucosamine 1-phosphate => N-Acetyl-alpha-D-glucosamine 1-phosphate. Acetyl-CoA + alpha-D-Glucosamine 1-phosphate <=> CoA + N-Acetyl-alpha-D-glucosamine 1-phosphate (R05332, EC 2.3.1.157). Catalysed by bifunctional UDP-N-acetylglucosamine pyrophosphorylase / glucosamine-1-phosphate N-acetyltransferase: BZG35_12795.
(4) N-Acetyl-alpha-D-glucosamine 1-phosphate => UDP-N-acetyl-alpha-D-glucosamine. UTP + N-Acetyl-alpha-D-glucosamine 1-phosphate <=> Diphosphate + UDP-N-acetyl-alpha-D-glucosamine (R00416, EC 2.7.7.23). Catalysed by bifunctional UDP-N-acetylglucosamine pyrophosphorylase / glucosamine-1-phosphate N-acetyltransferase: BZG35_12795.
(5) UDP-N-acetyl-alpha-D-glucosamine => UDP-N-acetyl-3-(1-carboxyvinyl)-D-glucosamine. Phosphoenolpyruvate + UDP-N-acetyl-alpha-D-glucosamine <=> UDP-N-acetyl-3-(1-carboxyvinyl)-D-glucosamine + Orthophosphate (R00660, EC 2.5.1.7). Catalysed by UDP-N-acetylglucosamine 1-carboxyvinyltransferase: BZG35_08650.
(6) UDP-N-acetyl-3-(1-carboxyvinyl)-D-glucosamine => UDP-N-acetylmuramate. UDP-N-acetylmuramate + NAD+ <=> UDP-N-acetyl-3-(1-carboxyvinyl)-D-glucosamine + NADH + H+ (R03191, EC 1.3.1.98). Catalysed by UDP-N-acetylmuramate dehydrogenase: BZG35_13660. Alternatively: UDP-N-acetylmuramate + NADP+ <=> UDP-N-acetyl-3-(1-carboxyvinyl)-D-glucosamine + NADPH + H+ (R03192, EC 1.3.1.98). Catalysed by UDP-N-acetylmuramate dehydrogenase: BZG35_13660.

UDP-Glc biosynthesis, Glc => UDP-Glc (module M00549, complete in this genome)
(1) alpha-D-Glucose => alpha-D-Glucose 6-phosphate. ATP + alpha-D-Glucose <=> ADP + alpha-D-Glucose 6-phosphate (R01786, EC 2.7.1.2). Catalysed by glucokinase: BZG35_14750.
(2) alpha-D-Glucose 6-phosphate <=> D-Glucose 1-phosphate. D-Glucose 1-phosphate <=> alpha-D-Glucose 6-phosphate (R00959, EC 5.4.2.2). Catalysed by phosphomannomutase / phosphoglucomutase: BZG35_00390.
(3) D-Glucose 1-phosphate <=> UDP-glucose. UTP + D-Glucose 1-phosphate <=> Diphosphate + UDP-glucose (R00289, EC 2.7.7.9). Catalysed by UTP--glucose-1-phosphate uridylyltransferase: BZG35_02625.

GDP-Man biosynthesis, Fru-6P => GDP-Man (module M01000, complete in this genome)
(1) D-Fructose 6-phosphate <=> D-Mannose 6-phosphate. D-Mannose 6-phosphate <=> D-Fructose 6-phosphate (R00772, EC 5.3.1.8). Catalysed by mannose-1-phosphate guanylyltransferase / mannose-6-phosphate isomerase: BZG35_12295, BZG35_03810.
(2) D-Mannose 6-phosphate <=> D-Mannose 1-phosphate (R01818, EC 5.4.2.8). Catalysed by phosphomannomutase / phosphoglucomutase: BZG35_00390.
(3) D-Mannose 1-phosphate <=> GDP-mannose. GTP + D-Mannose 1-phosphate <=> Diphosphate + GDP-mannose (R00885, EC 2.7.7.13). Catalysed by mannose-1-phosphate guanylyltransferase / mannose-6-phosphate isomerase: BZG35_12295, BZG35_03810.

UDP-GlcA/GalA biosynthesis, UDP-Glc => UDP-GlcA => UDP-GalA (module M00999, complete in this genome)
(1) UDP-glucose => UDP-glucuronate. UDP-glucose + H2O + 2 NAD+ <=> UDP-glucuronate + 2 NADH + 2 H+ (R00286, EC 1.1.1.22). Catalysed by UDPglucose 6-dehydrogenase: BZG35_05555.
(2) UDP-glucuronate <=> UDP-D-galacturonate (R01385, EC 5.1.3.6). Catalysed by UDP-glucuronate 4-epimerase: BZG35_14400.

UDP-Galf biosynthesis, UDP-Glc => UDP-Galf (module M01004, complete in this genome)
(1) UDP-glucose <=> UDP-alpha-D-galactose (R00291, EC 5.1.3.2). Catalysed by UDP-glucose 4-epimerase: BZG35_12300.
(2) UDP-alpha-D-galactose <=> UDP-alpha-D-galactofuranose (R00505, EC 5.4.99.9). Catalysed by UDP-galactopyranose mutase: BZG35_06265.

UDP-MurNAc biosynthesis, anhMurNAc => UDP-MurNAc (module M00996, partly present)
(1) 1,6-Anhydro-N-acetyl-beta-muramate => N-Acetylmuramic acid 6-phosphate. Reaction R12755. No gene is listed for this step.
(2) N-Acetylmuramic acid 6-phosphate => N-Acetylmuramate. Reaction R11785. No gene is listed for this step.
(3) N-Acetylmuramate => N-Acetylmuramic acid alpha-1-phosphate. N-Acetylmuramate + ATP <=> N-Acetylmuramic acid alpha-1-phosphate + ADP (R11024, EC 2.7.1.221). Catalysed by N-acetylmuramate 1-kinase: BZG35_04680.
(4) N-Acetylmuramic acid alpha-1-phosphate => UDP-N-acetylmuramate. N-Acetylmuramic acid alpha-1-phosphate + UTP <=> UDP-N-acetylmuramate + Diphosphate (R11025, EC 2.7.7.99). Catalysed by N-acetyl-alpha-D-muramate 1-phosphate uridylyltransferase: BZG35_04685.

Further reactions
  N-Acetyl-D-glucosamine => N-Acetyl-alpha-D-glucosamine 1-phosphate. N-Acetyl-D-glucosamine + ATP <=> N-Acetyl-alpha-D-glucosamine 1-phosphate + ADP (R08968, EC 2.7.1.162, 2.7.1.-). Catalysed by N-acetylmuramate 1-kinase: BZG35_04680.
  Chitobiose => N-Acetyl-D-glucosamine. Chitobiose + H2O <=> 2 N-Acetyl-D-glucosamine (R00022, EC 3.2.1.52). Catalysed by beta-N-acetylhexosaminidase: BZG35_05300.
  alpha-D-Glucose 6-phosphate <=> beta-D-Fructose 6-phosphate (R02740, EC 5.3.1.9). Catalysed by glucose-6-phosphate isomerase: BZG35_01125.
  alpha-D-Glucose 6-phosphate <=> D-Fructose 6-phosphate (R13199, EC 5.3.1.9). Catalysed by glucose-6-phosphate isomerase: BZG35_01125.
  UDP-glucose => UDP-6-sulfoquinovose. UDP-glucose + Sulfite <=> UDP-6-sulfoquinovose + H2O (R05775, EC 3.13.1.1). Catalysed by UDP-sulfoquinovose synthase: BZG35_02620.
  1,4-beta-D-Xylan => D-Xylose. D-Xylose + 1,4-beta-D-Xylan <=> 1,4-beta-D-Xylan + H2O (R01433, EC 3.2.1.37). Catalysed by xylan 1,4-beta-xylosidase: BZG35_07275, BZG35_06275, BZG35_09840.
  UDP-L-arabinose <=> UDP-L-arabinofuranose (R09009, EC 5.4.99.9). Catalysed by UDP-galactopyranose mutase: BZG35_06265.
  Arabinan => L-Arabinose. Arabinan + H2O <=> Arabinan + L-Arabinose (R01762, EC 3.2.1.55). Catalysed by alpha-L-arabinofuranosidase: BZG35_05200.
  D-Mannose => D-Mannose 6-phosphate. Protein N(pi)-phospho-L-histidine + D-Mannose <=> Protein histidine + D-Mannose 6-phosphate (R02630, EC 2.7.1.191). Catalysed by mannose PTS system EIIA component: BZG35_00330.
  GDP-L-fucose <=> GDP-4-dehydro-6-deoxy-D-mannose. GDP-L-fucose + NADP+ <=> GDP-4-dehydro-6-deoxy-D-mannose + NADPH + H+ (R05692, EC 1.1.1.271). Catalysed by GDP-L-fucose synthase: BZG35_03865.
  D-Fructose => D-Fructose 6-phosphate. ATP + D-Fructose <=> ADP + D-Fructose 6-phosphate (R00760, EC 2.7.1.4). Catalysed by fructokinase: BZG35_05155.

Other genes on the map
  BZG35_03860: GDP-mannose 4,6-dehydratase [K01711; EC 4.2.1.47]

Modules complete in this genome
  UDP-Glc biosynthesis, Glc => UDP-Glc (M00549)
  UDP-GlcNAc biosynthesis, prokaryotes, Fru-6P => UDP-GlcNAc (M00909)
  UDP-MurNAc biosynthesis, Fru-6P => UDP-MurNAc (M00995)
  UDP-GlcA/GalA biosynthesis, UDP-Glc => UDP-GlcA => UDP-GalA (M00999)
  UDP-Galf biosynthesis, UDP-Glc => UDP-Galf (M01004)
  GDP-Man biosynthesis, Fru-6P => GDP-Man (M01000)
